Pentose and glucuronate interconversions in Paenibacillus polymyxa
Subsystem of Paenibacillus_polymyxa_IIF5SW_B3 (RamanLab/Metabolic-Modelling-of-the-ISS-Microbiome), a genome-scale metabolic model of Paenibacillus polymyxa. It holds 14 reactions and 17 genes.
The model file names no subsystems; reactions are grouped by the subsystem or pathway that their identifiers have in BiGG, VMH, KEGG or MetaCyc, so a group may be only a fragment of its pathway.

reaction | equation | compartment | EC | gene rule | PMID
ATP:D-ribulose 5-phosphotransferase | ATP + D-Ribulose <-> ADP + H+ + D-Ribulose5-phosphate | cytosol | 2.7.1.16, 2.7.1.47 | HUN97_02280 and HUN97_16725 | -
D-xylose aldose-ketose-isomerase | Xylose <-> D-Lyxulose | cytosol | 5.3.1.5 | HUN97_19580 | -
ATP:D-xylulose 5-phosphotransferase | ATP + D-Lyxulose <-> ADP + H+ + D-Xylulose5-phosphate | cytosol | 2.7.1.17 | HUN97_19585 | -
L-ribulose-5-phosphate 4-epimerase | L-ribulose-5-phosphate <-> D-Xylulose5-phosphate | cytosol | 5.1.3.4 | HUN97_16720 | -
UTP:alpha-D-glucose-1-phosphate uridylyltransferase | UTP + Glucose-1-phosphate <-> PPi + UDP-glucose | cytosol | 2.7.7.9 | HUN97_14300 and HUN97_05540 and HUN97_20035 | -
D-Galacturonate aldose-ketose-isomerase | D-Galacturonate <-> D-Tagaturonate | cytosol | 5.3.1.12 | HUN97_00395 | -
D-Altronate:NAD+ 3-oxidoreductase | NAD + D-Altronate <-> NADH + H+ + D-Tagaturonate | cytosol | 1.1.1.58 | HUN97_00375 | -
ATP:L-xylulose 1-phosphotransferase | ATP + L-Lyxulose <-> ADP + H+ + L-Xylulose 1-phosphate | cytosol | 2.7.1.5 | HUN97_16260 and HUN97_25165 | -
D-Mannonate:NAD+ 5-oxidoreductase | NAD + D-Mannonate <-> NADH + H+ + D-Fructuronate | cytosol | 1.1.1.57 | HUN97_23805 and HUN97_23820 | -
D-glucuronate aldose-ketose-isomerase | Glucuronate <-> D-Fructuronate | cytosol | 5.3.1.12 | HUN97_00395 | -
L-Arabitol:NADP+ 1-oxidoreductase | NADP + L-Lyxitol <-> NADPH + H+ + L-Arabinose | cytosol | 1.1.1.21 | HUN97_07360 | -
L-Arabinose aldose-ketose-isomerase | L-Arabinose <-> L-Ribulose | cytosol | 5.3.1.4 | HUN97_16715 | -
ATP:L-ribulose 5-phosphotransferase | ATP + L-Ribulose <-> ADP + H+ + L-ribulose-5-phosphate | cytosol | 2.7.1.16 | HUN97_02280 and HUN97_16725 | -
D-mannonate hydro-lyase | D-Mannonate -> H2O + 2-keto-3-deoxygluconate | cytosol | 4.2.1.8 | HUN97_23815 | -